Pathway: Aminoacyl-tRNA biosynthesis - Pseudomonas aeruginosa B136-33
KEGG pathway psg00970
Organism: Pseudomonas aeruginosa B136-33 (Prokaryotes > Bacteria > other Gammaproteobacteria > Pseudomonas)
Derived from the reference map by orthology, which does not show that the pathway is active here.
Class: Genetic Information Processing > Translation

Reactions
- L-Asparaginyl-tRNA(Asn) => L-Aspartyl-tRNA(Asn). L-Asparaginyl-tRNA(Asn) + L-Glutamate + Orthophosphate + ADP <=> L-Aspartyl-tRNA(Asn) + L-Glutamine + ATP + H2O (R04212, EC 6.3.5.6). Catalysed by aspartyl-tRNA(Asn)/glutamyl-tRNA(Gln) amidotransferase subunit A: gatA (G655_23050); aspartyl-tRNA(Asn)/glutamyl-tRNA(Gln) amidotransferase subunit B: gatB (G655_23055); aspartyl-tRNA(Asn)/glutamyl-tRNA(Gln) amidotransferase subunit C: gatC (G655_23045).
- Glutaminyl-tRNA => L-Glutamyl-tRNA(Gln). Glutaminyl-tRNA + L-Glutamate + Orthophosphate + ADP <=> L-Glutamyl-tRNA(Gln) + L-Glutamine + ATP + H2O (R03905, EC 6.3.5.7). Catalysed by aspartyl-tRNA(Asn)/glutamyl-tRNA(Gln) amidotransferase subunit A: gatA; aspartyl-tRNA(Asn)/glutamyl-tRNA(Gln) amidotransferase subunit B: gatB; aspartyl-tRNA(Asn)/glutamyl-tRNA(Gln) amidotransferase subunit C: gatC.
- L-Glutamate => L-Glutamyl-tRNA(Glu). tRNA(Glu) + L-Glutamate + ATP <=> L-Glutamyl-tRNA(Glu) + Diphosphate + AMP (R05578, EC 6.1.1.17). Catalysed by glutamyl-tRNA synthetase: gltX (G655_09125).

Other genes on the map
- G655_t29278: tRNA-Ala [K14218]
- G655_t29298: tRNA-Ala [K14218]
- G655_t29302: tRNA-Ala [K14218]
- G655_t29360: tRNA-Ala [K14218]
- G655_t29378: tRNA-Ala [K14218]
- G655_t29396: tRNA-Ala [K14218]
- G655_t29272: tRNA-Arg [K14219]
- G655_t29290: tRNA-Arg [K14219]
- G655_t29342: tRNA-Arg [K14219]
- G655_t29350: tRNA-Arg [K14219]
- G655_t29352: tRNA-Arg [K14219]
- G655_t29372: tRNA-Arg [K14219]
- G655_t29296: tRNA-Asn [K14220]
- G655_t29370: tRNA-Asn [K14220]
- G655_t29294: tRNA-Asp [K14221]
- G655_t29308: tRNA-Asp [K14221]
- G655_t29310: tRNA-Asp [K14221]
- G655_t29334: tRNA-Asp [K14221]
- G655_t29330: tRNA-Cys [K14222]
- G655_t29374: tRNA-Gln [K14223]
- G655_t29300: tRNA-Glu [K14224]
- G655_t29304: tRNA-Glu [K14224]
- G655_t29316: tRNA-Glu [K14224]
- G655_t29282: tRNA-Gly [K14225]
- G655_t29318: tRNA-Gly [K14225]
- G655_t29320: tRNA-Gly [K14225]
- G655_t29328: tRNA-Gly [K14225]
- G655_t29358: tRNA-Gly [K14225]
- G655_t29336: tRNA-His [K14226]
- G655_t29340: tRNA-His [K14226]
- G655_t29276: tRNA-Ile [K14227]
- G655_t29362: tRNA-Ile [K14227]
- G655_t29380: tRNA-Ile [K14227]
- G655_t29398: tRNA-Ile [K14227]
- G655_t29288: tRNA-Leu [K14228]
- G655_t29332: tRNA-Leu [K14228]
- G655_t29338: tRNA-Leu [K14228]
- G655_t29384: tRNA-Leu [K14228]
- G655_t29388: tRNA-Leu [K14228]
- G655_t29390: tRNA-Leu [K14228]
- G655_t29346: tRNA-Lys [K14229]
- G655_t29366: tRNA-Lys [K14229]
- G655_t29274: tRNA-Met [K14230]
- G655_t29348: tRNA-Met [K14230]
- G655_t29376: tRNA-Met [K14230]
- G655_t29382: tRNA-Met [K14230]
- G655_t29392: tRNA-Phe [K14231]
- G655_t29312: tRNA-Pro [K14232]
- G655_t29324: tRNA-Pro [K14232]
- G655_t29368: tRNA-Pro [K14232]
- G655_t29314: tRNA-Ser [K14233]
- G655_t29326: tRNA-Ser [K14233]
- G655_t29344: tRNA-Ser [K14233]
- G655_t29354: tRNA-Ser [K14233]
- G655_t29284: tRNA-Thr [K14234]
- G655_t29364: tRNA-Thr [K14234]
- G655_t29394: tRNA-Thr [K14234]
- G655_t29286: tRNA-Trp [K14235]
- G655_t29280: tRNA-Tyr [K14236]
- G655_t29292: tRNA-Val [K14237]
- G655_t29306: tRNA-Val [K14237]
- G655_t29322: tRNA-Val [K14237]
- G655_t29386: tRNA-Sec [K14238]
